One subsystem of faecalibacterium_taiwanense (brovolia/bacmodel), a genome-scale metabolic model of Faecalibacterium taiwanense: 6 reactions and 5 genes.

reaction | equation | compartment | EC | gene rule | PMID
Phosphoenolpyruvate:UDP-N-acetyl-D-glucosamine 1-carboxyvinyl-transferase | Phosphoenolpyruvate + UDP-N-acetylglucosamine => Phosphate + UDP-N-acetylglucosamine enolpyruvate | cytosol | 2.5.1.7 | scaffold1_size448814_203 or scaffold7_size177181_72 | -
UDP-N-acetylmuramate:NADP+ oxidoreductase | H+ + NADH + UDP-N-acetylglucosamine enolpyruvate => NAD + UDP-MurNAc | cytosol | 1.3.1.98 | scaffold3_size318724_111 | -
UDP-N-acetylmuramate:NADP+ oxidoreductase | H+ + NADPH + UDP-N-acetylglucosamine enolpyruvate => NADP + UDP-MurNAc | cytosol | 1.3.1.98 | scaffold3_size318724_111 | -
N-Acetyl-D-glucosamine-6-phosphate amidohydrolase | H2O + N-Acetyl-D-glucosamine 6-phosphate => Acetate + D-Glucosamine phosphate | cytosol | 3.5.1.25 | scaffold5_size311984_145 | -
N-Acetyl-D-galactosamine 6-phosphate amidohydrolase | H2O + N-Acetyl-D-galactosamine 6-phosphate <=> Acetate + D-Galactosamine 6-phosphate | cytosol | 3.5.1.25 | scaffold5_size311984_145 | -
D-Glucosamine 1-phosphate 1,6-phosphomutase | D-Glucosamine1-phosphate <=> D-Glucosamine phosphate | cytosol | 5.4.2.10 | scaffold4_size319973_48 | -

Subsystem: peptidoglycan recycling I